Glycerophospholipid metabolism in Escherichia coli PA3 (part 2 of 2)
Subsystem of AGORA2 Escherichia coli PA3, a genome-scale metabolic model of Escherichia coli PA3, version 2.01. It holds 190 reactions and 31 genes.

reaction | equation | compartment | EC | gene rule | PMID
anteisoheptadecanoyl-CDPdiacylglycerolsn-glycerol-3-phosphate 3-phosphatidyltransferase | CDP-1,2-dianteisoheptadecanoylglycerol (14-methyl-hexadecanoyl, anteiso-C17) + Glycerol 3-phosphate => CMP + H+ + Phosphatidylglycerophosphate (14-methyl-hexadecanoyl, anteiso-C17) | cytosol | 2.7.8.5 | ECPA3_RS13670 or ECPA3_RS16450 | -
anteisoheptadecanoyl-Phosphatidylglycerophosphate phosphohydrolase | H2O + Phosphatidylglycerophosphate (14-methyl-hexadecanoyl, anteiso-C17) => Phosphatidylglycerol (14-methyl-hexadecanoyl, anteiso-C17) + phosphate | cytosol | 3.1.3.27 | ECPA3_RS22250 or ECPA3_RS16875 | -
anteisoheptadecanoyl-CDPdiacylglycerol-serine O-phosphatidyltransferase | CDP-1,2-dianteisoheptadecanoylglycerol (14-methyl-hexadecanoyl, anteiso-C17) + L-serine => CMP + H+ + Phosphatidylserine (14-methyl-hexadecanoyl, anteiso-C17) | cytosol | 2.7.8.8 | ECPA3_RS09055 | -
anteisoheptadecanoyl-phosphatidylserine decarboxylase | H+ + Phosphatidylserine (14-methyl-hexadecanoyl, anteiso-C17) => CO2 + Phosphatidylethanolamine (14-methyl-hexadecanoyl, anteiso-C17) | cytosol | 4.1.1.65 | ECPA3_RS01215 | -
isotetradecanoyl-glycerol-3-phosphate O-acyltransferase | Glycerol 3-phosphate + H+ + fa1coa,Iso-C14:0 CoA Isotetradecanoyl-CoA => 1-isotetradecanoyl-sn-glycerol 3-phosphate (12-methyl-tridecanoyl, iso-C14) + CoA | cytosol | 2.3.1.15 | ECPA3_RS01875 or (ECPA3_RS06840 and ECPA3_RS18375) | -
isotetradecanoyl-1-acylglycerol-3-phosphate O-acyltransferase | 1-isotetradecanoyl-sn-glycerol 3-phosphate (12-methyl-tridecanoyl, iso-C14) + fa1coa,Iso-C14:0 CoA Isotetradecanoyl-CoA => CoA + H+ + 1,2-diisotetradecanoyl-sn-glycerol 3-phosphate (12-methyl-tridecanoyl, iso-C14) | cytosol | 2.3.1.51 | ECPA3_RS07030 | -
isotetradecanoyl-phosphatidate cytidylyltransferase | CTP + H+ + 1,2-diisotetradecanoyl-sn-glycerol 3-phosphate (12-methyl-tridecanoyl, iso-C14) => CDP-1,2-diisotetradecanoylglycerol (12-methyl-tridecanoyl, iso-C14) + Diphosphate | cytosol | 2.7.7.41 | ECPA3_RS16445 or ECPA3_RS23640 | -
isotetradecanoyl-CDPdiacylglycerolsn-glycerol-3-phosphate 3-phosphatidyltransferase | CDP-1,2-diisotetradecanoylglycerol (12-methyl-tridecanoyl, iso-C14) + Glycerol 3-phosphate => CMP + H+ + Phosphatidylglycerophosphate (12-methyltridecanoyl, iso-C14) | cytosol | 2.7.8.5 | ECPA3_RS16450 or ECPA3_RS13670 | -
isotetradecanoyl-Phosphatidylglycerophosphate phosphohydrolase | H2O + Phosphatidylglycerophosphate (12-methyltridecanoyl, iso-C14) => Phosphatidylglycerol (12-methyltridecanoyl, iso-C14) + phosphate | cytosol | 3.1.3.27 | ECPA3_RS22250 or ECPA3_RS16875 | -
isotetradecanoyl-CDPdiacylglycerol-serine O-phosphatidyltransferase | CDP-1,2-diisotetradecanoylglycerol (12-methyl-tridecanoyl, iso-C14) + L-serine => CMP + H+ + Phosphatidylserine (12-methyl-tridecanoyl, iso-C14) | cytosol | 2.7.8.8 | ECPA3_RS09055 | -
isotetradecanoyl-phosphatidylserine decarboxylase | H+ + Phosphatidylserine (12-methyl-tridecanoyl, iso-C14) => CO2 + Phosphatidylethanolamine (12-methyl-tridecanoyl, iso-C14) | cytosol | 4.1.1.65 | ECPA3_RS01215 | -
isopentadecanoyl-glycerol-3-phosphate O-acyltransferase | Glycerol 3-phosphate + H+ + fa3coa,Iso-C15:0 CoA Isopentadecanoyl-CoA => 1-isopentadecanoyl-sn-glycerol 3-phosphate (13-methyl-tetradecanoyl, iso-C15) + CoA | cytosol | 2.3.1.15 | ECPA3_RS01875 or (ECPA3_RS18375 and ECPA3_RS06840) | -
isopentadecanoyl-1-acylglycerol-3-phosphate O-acyltransferase | 1-isopentadecanoyl-sn-glycerol 3-phosphate (13-methyl-tetradecanoyl, iso-C15) + fa3coa,Iso-C15:0 CoA Isopentadecanoyl-CoA => CoA + H+ + 1,2-diisopentadecanoyl-sn-glycerol 3-phosphate (13-methyl-tetradecanoyl, iso-C15) | cytosol | 2.3.1.51 | ECPA3_RS07030 | -
isopentadecanoyl-phosphatidate cytidylyltransferase | CTP + H+ + 1,2-diisopentadecanoyl-sn-glycerol 3-phosphate (13-methyl-tetradecanoyl, iso-C15) => CDP-1,2-diisopentadecanoylglycerol (13-methyl-tetradecanoyl, iso-C15) + Diphosphate | cytosol | 2.7.7.41 | ECPA3_RS16445 or ECPA3_RS23640 | -
isopentadecanoyl-CDPdiacylglycerolsn-glycerol-3-phosphate 3-phosphatidyltransferase | CDP-1,2-diisopentadecanoylglycerol (13-methyl-tetradecanoyl, iso-C15) + Glycerol 3-phosphate => CMP + H+ + Phosphatidylglycerophosphate (13-methyltetradecanoyl, iso-C15) | cytosol | 2.7.8.5 | ECPA3_RS13670 or ECPA3_RS16450 | -
isopentadecanoyl-Phosphatidylglycerophosphate phosphohydrolase | H2O + Phosphatidylglycerophosphate (13-methyltetradecanoyl, iso-C15) => Phosphatidylglycerol (13-methyltetradecanoyl, iso-C15) + phosphate | cytosol | 3.1.3.27 | ECPA3_RS22250 or ECPA3_RS16875 | -
isopentadecanoyl-CDPdiacylglycerol-serine O-phosphatidyltransferase | CDP-1,2-diisopentadecanoylglycerol (13-methyl-tetradecanoyl, iso-C15) + L-serine => CMP + H+ + Phosphatidylserine (13-methyl-tetradecanoyl, iso-C15) | cytosol | 2.7.8.8 | ECPA3_RS09055 | -
isopentadecanoyl-phosphatidylserine decarboxylase | H+ + Phosphatidylserine (13-methyl-tetradecanoyl, iso-C15) => CO2 + Phosphatidylethanolamine (13-methyl-tetradecanoyl, iso-C15) | cytosol | 4.1.1.65 | ECPA3_RS01215 | -
isohexadecanoyl-glycerol-3-phosphate O-acyltransferase | Glycerol 3-phosphate + H+ + fa6coa,Iso-C16:0 CoA Isohexadecanoyl-CoA => 1-isohexadecanoyl-sn-glycerol 3-phosphate (14-methyl-pentadecanoyl, iso-C16) + CoA | cytosol | 2.3.1.15 | ECPA3_RS01875 or (ECPA3_RS06840 and ECPA3_RS18375) | -
isohexadecanoyl-1-acylglycerol-3-phosphate O-acyltransferase | 1-isohexadecanoyl-sn-glycerol 3-phosphate (14-methyl-pentadecanoyl, iso-C16) + fa6coa,Iso-C16:0 CoA Isohexadecanoyl-CoA => CoA + H+ + 1,2-diisohexadecanoyl-sn-glycerol 3-phosphate (14-methyl-pentadecanoyl, iso-C16) | cytosol | 2.3.1.51 | ECPA3_RS07030 | -
isohexadecanoyl-phosphatidate cytidylyltransferase | CTP + H+ + 1,2-diisohexadecanoyl-sn-glycerol 3-phosphate (14-methyl-pentadecanoyl, iso-C16) => CDP-1,2-diisohexadecanoylglycerol (14-methyl-pentadecanoyl, iso-C16) + Diphosphate | cytosol | 2.7.7.41 | ECPA3_RS23640 or ECPA3_RS16445 | -
isohexadecanoyl-CDPdiacylglycerolsn-glycerol-3-phosphate 3-phosphatidyltransferase | CDP-1,2-diisohexadecanoylglycerol (14-methyl-pentadecanoyl, iso-C16) + Glycerol 3-phosphate => CMP + H+ + Phosphatidylglycerophosphate (14-methylpentadecanoyl, iso-C16) | cytosol | 2.7.8.5 | ECPA3_RS13670 or ECPA3_RS16450 | -
isohexadecanoyl-Phosphatidylglycerophosphate phosphohydrolase | H2O + Phosphatidylglycerophosphate (14-methylpentadecanoyl, iso-C16) => Phosphatidylglycerol (14-methylpentadecanoyl, iso-C16) + phosphate | cytosol | 3.1.3.27 | ECPA3_RS22250 or ECPA3_RS16875 | -
isohexadecanoyl-CDPdiacylglycerol-serine O-phosphatidyltransferase | CDP-1,2-diisohexadecanoylglycerol (14-methyl-pentadecanoyl, iso-C16) + L-serine => CMP + H+ + Phosphatidylserine (14-methyl-pentadecanoyl, iso-C16) | cytosol | 2.7.8.8 | ECPA3_RS09055 | -
isohexadecanoyl-phosphatidylserine decarboxylase | H+ + Phosphatidylserine (14-methyl-pentadecanoyl, iso-C16) => CO2 + Phosphatidylethanolamine (14-methyl-pentadecanoyl, iso-C16) | cytosol | 4.1.1.65 | ECPA3_RS01215 | -
isoheptadecanoyl-glycerol-3-phosphate O-acyltransferase | Glycerol 3-phosphate + fa11coa, Iso-C17:0 CoA Isoheptadecanoyl-CoA => 1-isoheptadecanoyl-sn-glycerol 3-phosphate (15-methyl-hexadecanoyl, iso-C17) + CoA | cytosol | 2.3.1.15 | ECPA3_RS01875 or (ECPA3_RS18375 and ECPA3_RS06840) | -
isoheptadecanoyl-1-acylglycerol-3-phosphate O-acyltransferase | 1-isoheptadecanoyl-sn-glycerol 3-phosphate (15-methyl-hexadecanoyl, iso-C17) + fa11coa, Iso-C17:0 CoA Isoheptadecanoyl-CoA => CoA + 1,2-diisoheptadecanoyl-sn-glycerol 3-phosphate (15-methyl-hexadecanoyl, iso-C17) | cytosol | 2.3.1.51 | ECPA3_RS07030 | -
isoheptadecanoyl-phosphatidate cytidylyltransferase | CTP + H+ + 1,2-diisoheptadecanoyl-sn-glycerol 3-phosphate (15-methyl-hexadecanoyl, iso-C17) => CDP-1,2-diisoheptadecanoylglycerol (15-methyl-hexadecanoyl, iso-C17) + Diphosphate | cytosol | 2.7.7.41 | ECPA3_RS23640 or ECPA3_RS16445 | -
isoheptadecanoyl-CDPdiacylglycerolsn-glycerol-3-phosphate 3-phosphatidyltransferase | CDP-1,2-diisoheptadecanoylglycerol (15-methyl-hexadecanoyl, iso-C17) + Glycerol 3-phosphate => CMP + H+ + Phosphatidylglycerophosphate (15-methyl-hexadecanoyl, iso-C17) | cytosol | 2.7.8.5 | ECPA3_RS13670 or ECPA3_RS16450 | -
isoheptadecanoyl-Phosphatidylglycerophosphate phosphohydrolase | H2O + Phosphatidylglycerophosphate (15-methyl-hexadecanoyl, iso-C17) => Phosphatidylglycerol (15-methyl-hexadecanoyl, iso-C17) + phosphate | cytosol | 3.1.3.27 | ECPA3_RS22250 or ECPA3_RS16875 | -
isoheptadecanoyl-CDPdiacylglycerol-serine O-phosphatidyltransferase | CDP-1,2-diisoheptadecanoylglycerol (15-methyl-hexadecanoyl, iso-C17) + L-serine => CMP + H+ + Phosphatidylserine (15-methyl-hexadecanoyl, iso-C17) | cytosol | 2.7.8.8 | ECPA3_RS09055 | -
isoheptadecanoyl-phosphatidylserine decarboxylase | H+ + Phosphatidylserine (15-methyl-hexadecanoyl, iso-C17) => CO2 + Phosphatidylethanolamine (15-methyl-hexadecanoyl, iso-C17) | cytosol | 4.1.1.65 | ECPA3_RS01215 | -
Glycerol-3-Phosphate Dehydrogenase (NAD) | Glycerol 3-phosphate + NAD+ <=> Dihydroxyacetone phosphate + H+ + NADH | cytosol | 1.1.1.94 | ECPA3_RS04170 | -
Alkaline Phosphatase | Dihydroxyacetone phosphate + H2O => glycerone + phosphate | cytosol | 3.1.3.1 | ECPA3_RS22420 | -
glycerol-3-phosphate dehydrogenase (NADP) | Glycerol 3-phosphate + NADP+ => Dihydroxyacetone phosphate + H+ + NADPH | cytosol | 1.1.1.94 | ECPA3_RS04170 | -
glycerol-3-phosphate dehydrogenase (ubiquinone-8) | Glycerol 3-phosphate + Ubiquinone-8 => Dihydroxyacetone phosphate + Ubiquinol-8 | cytosol | 1.1.99.5 | ECPA3_RS05220 or (ECPA3_RS10970 and ECPA3_RS10975) | -
glycerol-3-phosphate dehydrogenase (menaquinone-8) | Glycerol 3-phosphate + Menaquinone 8 => Dihydroxyacetone phosphate + Menaquinol 8 | cytosol | 1.1.99.5 | ECPA3_RS05220 or (ECPA3_RS10975 and ECPA3_RS10970) | -
glycerol-3-phosphate dehydrogenase (demethylmenaquinone-8) | 2-Demethylmenaquinone 8 + Glycerol 3-phosphate => 2-Demethylmenaquinol 8 + Dihydroxyacetone phosphate | cytosol | 1.1.99.5 | ECPA3_RS05220 or (ECPA3_RS10970 and ECPA3_RS10975) | -
glycerol 3 phosphate dehydrogenase FAD irreversible | FAD + Glycerol 3-phosphate => Dihydroxyacetone phosphate + FADH2 | cytosol | - | ECPA3_RS10970 or ECPA3_RS05220 or ECPA3_RS10975 | -
Phosphatidylserine syntase (n-C14:0) | CDP-1,2-ditetradecanoylglycerol + L-serine => CMP + H+ + phosphatidylserine (ditetradecanoyl, n-C14:0) | cytosol | 2.7.8.8 | ECPA3_RS09055 | -
Phosphatidylserine decarboxylase (n-C14:0) | H+ + phosphatidylserine (ditetradecanoyl, n-C14:0) => CO2 + phosphatidylethanolamine (ditetradecanoyl, n-C14:0) | cytosol | 4.1.1.65 | ECPA3_RS01215 | -
6-carboxyhexanoate-CoA ligase | ATP + CoA + Pimelate => AMP + Pimeloyl-CoA + Diphosphate | cytosol | 6.2.1.14 | - | -
diacylglycerol kinase (n-C12:0) | 1,2-Diacyl-sn-glycerol (didodecanoyl, n-C12:0) + ATP => ADP + H+ + 1,2-didodecanoyl-sn-glycerol 3-phosphate | cytosol | 2.7.1.107 | ECPA3_RS01870 or ECPA3_RS19020 | -
diacylglycerol kinase (n-C14:0) | 1,2-Diacyl-sn-glycerol (ditetradecanoyl, n-C14:0) + ATP => ADP + H+ + 1,2-ditetradecanoyl-sn-glycerol 3-phosphate | cytosol | 2.7.1.107 | ECPA3_RS01870 or ECPA3_RS19020 | -
diacylglycerol kinase (n-C14:1) | 1,2-Diacyl-sn-glycerol (ditetradec-7-enoyl, n-C14:1) + ATP => ADP + H+ + 1,2-ditetradec-7-enoyl-sn-glycerol 3-phosphate | cytosol | 2.7.1.107 | ECPA3_RS19020 or ECPA3_RS01870 | -
diacylglycerol kinase (n-C16:0) | 1,2-Diacyl-sn-glycerol (dihexadecanoyl, n-C16:0) + ATP => ADP + H+ + 1,2-dihexadecanoyl-sn-glycerol 3-phosphate | cytosol | 2.7.1.107 | ECPA3_RS19020 or ECPA3_RS01870 | -
diacylglycerol kinase (n-C16:1) | 1,2-Diacyl-sn-glycerol (dihexadec-9-enoyl, n-C16:1) + ATP => ADP + H+ + 1,2-dihexadec-9-enoyl-sn-glycerol 3-phosphate | cytosol | 2.7.1.107 | ECPA3_RS01870 or ECPA3_RS19020 | -
diacylglycerol kinase (n-C18:0) | 1,2-Diacyl-sn-glycerol (dioctadecanoyl, n-C18:0) + ATP => ADP + H+ + 1,2-dioctadecanoyl-sn-glycerol 3-phosphate | cytosol | 2.7.1.107 | ECPA3_RS19020 or ECPA3_RS01870 | -
diacylglycerol kinase (n-C18:1) | 1,2-Diacyl-sn-glycerol (dioctadec-11-enoyl, n-C18:1) + ATP => ADP + H+ + 1,2-dioctadec-11-enoyl-sn-glycerol 3-phosphate | cytosol | 2.7.1.107 | ECPA3_RS01870 or ECPA3_RS19020 | -
Glycerophosphodiester Phosphodiesterase (Glycerophosphocholine) | sn-Glycero-3-phosphocholine + H2O => Choline + Glycerol 3-phosphate + H+ | cytosol | 3.1.4.2, 3.1.4.46 | ECPA3_RS05105 or ECPA3_RS10985 | -
anteisoheptadecanoyl-Diacylglycerol kinase | 1,2-Dianteisoheptadecanoyl-sn-glycerol + ATP => ADP + H+ + 1,2-dianteisoheptadecanoyl-sn-glycerol 3-phosphate (14-methyl-hexadecanoyl, anteiso-C17) | cytosol | 2.7.1.107 | ECPA3_RS01870 or ECPA3_RS19020 | -
anteisopentadecanoyl-Diacylglycerol kinase | 1,2-Dianteisopentadecanoyl-sn-glycerol + ATP => ADP + H+ + 1,2-dianteisopentadecanoyl-sn-glycerol 3-phosphate (12-methyl-tetradecanoyl, anteiso-C15) | cytosol | 2.7.1.107 | ECPA3_RS19020 or ECPA3_RS01870 | -
isoheptadecanoyl-Diacylglycerol kinase | 1,2-Diisoheptadecanoyl-sn-glycerol + ATP => ADP + H+ + 1,2-diisoheptadecanoyl-sn-glycerol 3-phosphate (15-methyl-hexadecanoyl, iso-C17) | cytosol | 2.7.1.107 | ECPA3_RS19020 or ECPA3_RS01870 | -
isohexadecanoyl-Diacylglycerol kinase | 1,2-Diisohexadecanoyl-sn-glycerol + ATP => ADP + H+ + 1,2-diisohexadecanoyl-sn-glycerol 3-phosphate (14-methyl-pentadecanoyl, iso-C16) | cytosol | 2.7.1.107 | ECPA3_RS19020 or ECPA3_RS01870 | -
isopentadecanoyl-Diacylglycerol kinase | 1,2-Diisopentadecanoyl-sn-glycerol + ATP => ADP + H+ + 1,2-diisopentadecanoyl-sn-glycerol 3-phosphate (13-methyl-tetradecanoyl, iso-C15) | cytosol | 2.7.1.107 | ECPA3_RS01870 or ECPA3_RS19020 | -
isotetradecanoyl-Diacylglycerol kinase | 1,2-Diisotetradecanoyl-sn-glycerol + ATP => ADP + H+ + 1,2-diisotetradecanoyl-sn-glycerol 3-phosphate (12-methyl-tridecanoyl, iso-C14) | cytosol | 2.7.1.107 | ECPA3_RS19020 or ECPA3_RS01870 | -
Lysophospholipase L1 (2-acylglycerophosphoethanolamine, n-C12:0) | 1-Acyl-sn-glycero-3-phosphoethanolamine (n-C12:0) + H2O => laurate + sn-Glycero-3-phosphoethanolamine + H+ | cytosol | 3.1.1.5 | ECPA3_RS02960 | -
Glycerophosphodiester phosphodiesterase (Glycerophosphoethanolamine) | sn-Glycero-3-phosphoethanolamine + H2O => Ethanolamine + Glycerol 3-phosphate + H+ | cytosol | 3.1.4.46 | ECPA3_RS05105 or ECPA3_RS10985 | -
Lysophospholipase L1 (2-acylglycerophosphoethanolamine, n-C14:0) | 1-Acyl-sn-glycero-3-phosphoethanolamine (n-C14:0) + H2O => sn-Glycero-3-phosphoethanolamine + H+ + tetradecanoate (n-C14:0) | cytosol | 3.1.1.5 | ECPA3_RS02960 | -
Lysophospholipase L1 (2-acylglycerophosphoethanolamine, n-C14:1) | 1-Acyl-sn-glycero-3-phosphoethanolamine (n-C14:1) + H2O => sn-Glycero-3-phosphoethanolamine + H+ + tetradecenoate (n-C14:1) | cytosol | 3.1.1.5 | ECPA3_RS02960 | -
Lysophospholipase L1 (2-acylglycerophosphoethanolamine, n-C16:0) | 1-Acyl-sn-glycero-3-phosphoethanolamine (n-C16:0) + H2O => sn-Glycero-3-phosphoethanolamine + H+ + Hexadecanoate (n-C16:0) | cytosol | 3.1.1.5 | ECPA3_RS02960 | -
Lysophospholipase L1 (2-acylglycerophosphoethanolamine, n-C16:1) | 1-Acyl-sn-glycero-3-phosphoethanolamine (n-C16:1) + H2O => sn-Glycero-3-phosphoethanolamine + H+ + Hexadecenoate (n-C16:1) | cytosol | 3.1.1.5 | ECPA3_RS02960 | -
Lysophospholipase L1 (2-acylglycerophosphoethanolamine, n-C18:0) | 1-Acyl-sn-glycero-3-phosphoethanolamine (n-C18:0) + H2O => sn-Glycero-3-phosphoethanolamine + H+ + octadecanoate (n-C18:0) | cytosol | 3.1.1.5 | ECPA3_RS02960 | -
Lysophospholipase L1 (2-acylglycerophosphoethanolamine, n-C18:1) | 1-Acyl-sn-glycero-3-phosphoethanolamine (n-C18:1) + H2O => sn-Glycero-3-phosphoethanolamine + H+ + octadecenoate (n-C18:1) | cytosol | 3.1.1.5 | ECPA3_RS02960 | -
Lysophospholipase L1 (2-acylglycerophosphoglycerol, n-C12:0) | 1-Acyl-sn-glycero-3-phosphoglycerol (n-C12:0) + H2O => laurate + Glycerophosphoglycerol + H+ | cytosol | 3.1.1.5 | ECPA3_RS02960 | -
Glycerophosphodiester phosphodiesterase (Glycerophosphoglycerol) | Glycerophosphoglycerol + H2O => Glycerol 3-phosphate + Glycerol + H+ | cytosol | 3.1.4.46 | ECPA3_RS05105 or ECPA3_RS10985 | -
Lysophospholipase L1 (2-acylglycerophosphoglycerol, n-C14:0) | 1-Acyl-sn-glycero-3-phosphoglycerol (n-C14:0) + H2O => Glycerophosphoglycerol + H+ + tetradecanoate (n-C14:0) | cytosol | 3.1.1.5 | ECPA3_RS02960 | -
Lysophospholipase L1 (2-acylglycerophosphoglycerol, n-C14:1) | 1-Acyl-sn-glycero-3-phosphoglycerol (n-C14:1) + H2O => Glycerophosphoglycerol + H+ + tetradecenoate (n-C14:1) | cytosol | 3.1.1.5 | ECPA3_RS02960 | -
Lysophospholipase L1 (2-acylglycerophosphoglycerol, n-C16:0) | 1-Acyl-sn-glycero-3-phosphoglycerol (n-C16:0) + H2O => Glycerophosphoglycerol + H+ + Hexadecanoate (n-C16:0) | cytosol | 3.1.1.5 | ECPA3_RS02960 | -
Lysophospholipase L1 (2-acylglycerophosphoglycerol, n-C16:1) | 1-Acyl-sn-glycero-3-phosphoglycerol (n-C16:1) + H2O => Glycerophosphoglycerol + H+ + Hexadecenoate (n-C16:1) | cytosol | 3.1.1.5 | ECPA3_RS02960 | -
Lysophospholipase L1 (2-acylglycerophosphoglycerol, n-C18:0) | 1-Acyl-sn-glycero-3-phosphoglycerol (n-C18:0) + H2O => Glycerophosphoglycerol + H+ + octadecanoate (n-C18:0) | cytosol | 3.1.1.5 | ECPA3_RS02960 | -
Lysophospholipase L1 (2-acylglycerophosphoglycerol, n-C18:1) | 1-Acyl-sn-glycero-3-phosphoglycerol (n-C18:1) + H2O => Glycerophosphoglycerol + H+ + octadecenoate (n-C18:1) | cytosol | 3.1.1.5 | ECPA3_RS02960 | -
Lysophospholipase L2 (2-acylglycerophosphotidate, n-C12:0) | 2-dodecanoyl-sn-glycerol 3-phosphate + H2O => laurate + Glycerol 3-phosphate + 2 H+ | cytosol | 3.1.1.5 | ECPA3_RS02960 | -
Lysophospholipase L2 (2-acylglycerophosphotidate, n-C14:0) | 2-tetradecanoyl-sn-glycerol 3-phosphate + H2O => Glycerol 3-phosphate + 2 H+ + tetradecanoate (n-C14:0) | cytosol | 3.1.1.5 | ECPA3_RS02960 | -
Lysophospholipase L2 (2-acylglycerophosphotidate, n-C14:1) | 2-tetradec-7-enoyl-sn-glycerol 3-phosphate + H2O => Glycerol 3-phosphate + 2 H+ + tetradecenoate (n-C14:1) | cytosol | 3.1.1.5 | ECPA3_RS02960 | -
Lysophospholipase L2 (2-acylglycerophosphotidate, n-C16:0) | 2-hexadecanoyl-sn-glycerol 3-phosphate + H2O => Glycerol 3-phosphate + 2 H+ + Hexadecanoate (n-C16:0) | cytosol | 3.1.1.5 | ECPA3_RS02960 | -
Lysophospholipase L2 (2-acylglycerophosphotidate, n-C16:1) | 2-hexadec-9-enoyl-sn-glycerol 3-phosphate + H2O => Glycerol 3-phosphate + 2 H+ + Hexadecenoate (n-C16:1) | cytosol | 3.1.1.5 | ECPA3_RS02960 | -
Lysophospholipase L2 (2-acylglycerophosphotidate, n-C18:0) | 2-octadecanoyl-sn-glycerol 3-phosphate + H2O => Glycerol 3-phosphate + 2 H+ + octadecanoate (n-C18:0) | cytosol | 3.1.1.5 | ECPA3_RS02960 | -
Lysophospholipase L2 (2-acylglycerophosphotidate, n-C18:1) | 2-octadec-11-enoyl-sn-glycerol 3-phosphate + H2O => Glycerol 3-phosphate + 2 H+ + octadecenoate (n-C18:1) | cytosol | 3.1.1.5 | ECPA3_RS02960 | -
Lysophospholipase L2 (2-acylglycerophosphoethanolamine, n-C12:0) | 2-Acyl-sn-glycero-3-phosphoethanolamine (n-C12:0) + H2O => laurate + sn-Glycero-3-phosphoethanolamine + H+ | cytosol | 3.1.1.5 | ECPA3_RS02960 | -
Lysophospholipase L2 (2-acylglycerophosphoethanolamine, n-C14:0) | 2-Acyl-sn-glycero-3-phosphoethanolamine (n-C14:0) + H2O => sn-Glycero-3-phosphoethanolamine + H+ + tetradecanoate (n-C14:0) | cytosol | 3.1.1.5 | ECPA3_RS02960 | -
Lysophospholipase L2 (2-acylglycerophosphoethanolamine, n-C14:1) | 2-Acyl-sn-glycero-3-phosphoethanolamine (n-C14:1) + H2O => sn-Glycero-3-phosphoethanolamine + H+ + tetradecenoate (n-C14:1) | cytosol | 3.1.1.5 | ECPA3_RS02960 | -
Lysophospholipase L2 (2-acylglycerophosphoethanolamine, n-C16:0) | 2-Acyl-sn-glycero-3-phosphoethanolamine (n-C16:0) + H2O => sn-Glycero-3-phosphoethanolamine + H+ + Hexadecanoate (n-C16:0) | cytosol | 3.1.1.5 | ECPA3_RS02960 | -
Lysophospholipase L2 (2-acylglycerophosphoethanolamine, n-C16:1) | 2-Acyl-sn-glycero-3-phosphoethanolamine (n-C16:1) + H2O => sn-Glycero-3-phosphoethanolamine + H+ + Hexadecenoate (n-C16:1) | cytosol | 3.1.1.5 | ECPA3_RS02960 | -
Lysophospholipase L2 (2-acylglycerophosphoethanolamine, n-C18:0) | 2-Acyl-sn-glycero-3-phosphoethanolamine (n-C18:0) + H2O => sn-Glycero-3-phosphoethanolamine + H+ + octadecanoate (n-C18:0) | cytosol | 3.1.1.5 | ECPA3_RS02960 | -
Lysophospholipase L2 (2-acylglycerophosphoethanolamine, n-C18:1) | 2-Acyl-sn-glycero-3-phosphoethanolamine (n-C18:1) + H2O => sn-Glycero-3-phosphoethanolamine + H+ + octadecenoate (n-C18:1) | cytosol | 3.1.1.5 | ECPA3_RS02960 | -
Lysophospholipase L2 (2-acylglycerophosphoglycerol, n-C12:0) | 2-Acyl-sn-glycero-3-phosphoglycerol (n-C12:0) + H2O => laurate + Glycerophosphoglycerol + H+ | cytosol | 3.1.1.5 | ECPA3_RS02960 | -
Lysophospholipase L2 (2-acylglycerophosphoglycerol, n-C14:0) | 2-Acyl-sn-glycero-3-phosphoglycerol (n-C14:0) + H2O => Glycerophosphoglycerol + H+ + tetradecanoate (n-C14:0) | cytosol | 3.1.1.5 | ECPA3_RS02960 | -
Lysophospholipase L2 (2-acylglycerophosphoglycerol, n-C14:1) | 2-Acyl-sn-glycero-3-phosphoglycerol (n-C14:1) + H2O => Glycerophosphoglycerol + H+ + tetradecenoate (n-C14:1) | cytosol | 3.1.1.5 | ECPA3_RS02960 | -
Lysophospholipase L2 (2-acylglycerophosphoglycerol, n-C16:0) | 2-Acyl-sn-glycero-3-phosphoglycerol (n-C16:0) + H2O => Glycerophosphoglycerol + H+ + Hexadecanoate (n-C16:0) | cytosol | 3.1.1.5 | ECPA3_RS02960 | -
Lysophospholipase L2 (2-acylglycerophosphoglycerol, n-C16:1) | 2-Acyl-sn-glycero-3-phosphoglycerol (n-C16:1) + H2O => Glycerophosphoglycerol + H+ + Hexadecenoate (n-C16:1) | cytosol | 3.1.1.5 | ECPA3_RS02960 | -
Lysophospholipase L2 (2-acylglycerophosphoglycerol, n-C18:0) | 2-Acyl-sn-glycero-3-phosphoglycerol (n-C18:0) + H2O => Glycerophosphoglycerol + H+ + octadecanoate (n-C18:0) | cytosol | 3.1.1.5 | ECPA3_RS02960 | -
Lysophospholipase L2 (2-acylglycerophosphoglycerol, n-C18:1) | 2-Acyl-sn-glycero-3-phosphoglycerol (n-C18:1) + H2O => Glycerophosphoglycerol + H+ + octadecenoate (n-C18:1) | cytosol | 3.1.1.5 | ECPA3_RS02960 | -